Organism: Bos taurus
Category: Metabolic
Propagated by homology from PW036995

## Steps
1. NADH + Dihydroxyacetone phosphate + Hydrogen Ion => NAD + Glycerol 3-phosphate; catalysed by Glycerol-3-phosphate dehydrogenase [NAD(+)], cytoplasmic (GPD1)
2. Docosanoyl-CoA + Glycerol 3-phosphate => Coenzyme A + LPA(22:0/0:0); catalysed by Dihydroxyacetone phosphate acyltransferase (GNPAT)
3. Transport: LPA(22:0/0:0) [Mitochondrial Outer Membrane] => LPA(22:0/0:0) [Endoplasmic Reticulum Membrane]
4. Pentadecanoyl-CoA + LPA(22:0/0:0) => Coenzyme A + PA(22:0/15:0); catalysed by 1-acyl-sn-glycerol-3-phosphate acyltransferase alpha (AGPAT1)
5. Water + PA(22:0/15:0) => DG(22:0/15:0/0:0) + Phosphate; catalysed by Lipin 1 (LPIN1)
6. DG(22:0/15:0/0:0) + Isopentadecanoyl-CoA => Coenzyme A + TG(22:0/15:0/i-15:0); catalysed by Diacylglycerol O-acyltransferase 1 (DGAT1)

## Linked pathways
Glycolysis via Dihydroxyacetone phosphate

## Proteins
Glycerol-3-phosphate dehydrogenase [NAD(+)], cytoplasmic (GPD1, Q5EA88); Dihydroxyacetone phosphate acyltransferase (GNPAT, A4IF87); Lipin 1 (LPIN1, E1BPE8); Diacylglycerol O-acyltransferase 1 (DGAT1, Q8MK44); 1-acyl-sn-glycerol-3-phosphate acyltransferase alpha (AGPAT1, Q95JH2)

## Metabolites
Coenzyme A; DG(22:0/15:0/0:0); Dihydroxyacetone phosphate; Docosanoyl-CoA; Glycerol 3-phosphate; Hydrogen Ion; Isopentadecanoyl-CoA; LPA(22:0/0:0); NAD; NADH; PA(22:0/15:0); Pentadecanoyl-CoA; Phosphate; TG(22:0/15:0/i-15:0); Water

## Summary
A triglyceride (TG, triacylglycerol, TAG, or triacylglyceride) is an ester derived from glycerol and three fatty acids. Triglycerides are the main constituents of body fat in humans and other animals, as well as vegetable fat. They are also present in the blood to enable the bidirectional transference of adipose fat and blood glucose from the liver, and are a major component of human skin oils (Wikipedia). De novo biosynthesis of triglycerides is also known as the phosphatidic acid pathway, and it is mainly associated with the liver and adipose tissue. All membrane-localized enzymes are coloured dark green in the image. First, dihydroxyacetone phosphate (or glycerone phosphate) from glycolysis is used by the cytosolic enzyme glycerol-3-phosphate dehydrogenase [NAD(+)] to synthesize sn-glycerol 3-phosphate. Second, the mitochondrial outer membrane enzyme glycerol-3-phosphate acyltransferase esterifies an acyl-group to the sn-1 position of sn-glycerol 3-phosphate to form 1-acyl-sn-glycerol 3-phosphate (lysophosphatidic acid or LPA). The next three steps are localized to the endoplasmic reticulum membrane. The enzyme 1-acyl-sn-glycerol-3-phosphate acyltransferase converts LPA into phosphatidic acid (1,2-diacyl-sn-glycerol 3-phosphate) by esterifying an acyl-group to the sn-2 position of the glycerol backbone. Next, magnesium-dependent phosphatidate phosphatase catalyzes the conversion of phosphatidic acid into diacylglycerol. Last, the enzyme diacylglycerol O-acyltransferase synthesizes triacylglycerol from diacylglycerol and a fatty acyl-CoA.

## References
PMID 8944226

Pathway: De Novo Triacylglycerol Biosynthesis TG(22:0/15:0/i-15:0) (SMP0109819, PW110862)